Glutathione metabolism in Homo sapiens
Subsystem of model_modified (SysBioChalmers/EnzymeConstrained_humanModels), a genome-scale metabolic model of Homo sapiens. It holds 17 reactions and 25 genes.

1. HMR_3933, EC 1.1.1.284
   formylglutathione + H+ + NADH ⇌ hydroxymethylglutathione + NAD+  (cytosol)
   Genes: ADH5
   Evidence: PMID 18288723

2. HMR_3937, EC 3.1.2.12
   formylglutathione + H2O → formate + GSH + H+  (cytosol)
   Genes: ESD
   Evidence: PMID 18288723

3. HMR_4116, EC 1.11.1.9, 1.11.1.15
   2 GSH + H2O2 → GSSG + 2 H2O  (cytosol)
   Genes: GPX7 or PRDX1 or PRDX6 or PRDX5 or GPX8 or PRDX3 or GPX4 or PRDX2 or GPX3 or GPX1
   Evidence: PMID 12427732, 2229017, 25178, 28781, 4209402, 6882790, 7437054

4. HMR_3868, EC 1.8.1.7
   GSSG + H+ + NADH → 2 GSH + NAD+  (cytosol)
   Genes: GSR
   Evidence: PMID 10781871, 12821209, 237878, 31912, 4380255, 8981046, 9621574

5. HMR_4175, EC 2.3.2.2, 3.4.11.4
   GSH + H2O → cys-gly + glutamate  (cytosol)
   Genes: GGT1 or GGT7 or GGTLC3
   Evidence: PMID 1968061, 3511062

6. HMR_4328, EC 3.4.11.1, 3.4.11.2
   cys-gly + H2O → cysteine + glycine  (cytosol)
   Genes: LAP3 or NPEPPS or ANPEP
   Evidence: PMID 16189153, 9751082

7. HMR_4324, EC 6.3.2.2
   ATP + cysteine + glutamate → ADP + gamma-glutamyl-cysteine + H+ + Pi  (cytosol)
   Genes: GCLC and GCLM
   Evidence: PMID 10218110, 10978506

8. HMR_4326, EC 6.3.2.3
   ATP + gamma-glutamyl-cysteine + glycine → ADP + GSH + H+ + Pi  (cytosol)
   Genes: GSS
   Evidence: PMID 10978506, 11080313, 2888673

9. HMR_8769, EC 2.3.2.2
   alanine [cytosol] + GSH [cytosol] → (5-L-glutamyl)-L-amino acid [extracellular] + cys-gly [extracellular]
   Genes: GGT1 or GGT7

10. HMR_8770, EC 2.3.2.4
   (5-L-glutamyl)-L-amino acid [extracellular] → 5-oxoproline [cytosol] + alanine [cytosol]
   Genes: GGCT or GGACT

11. HMR_3889, EC 3.5.2.9
   5-oxoproline + ATP + 2 H2O → ADP + glutamate + H+ + Pi  (cytosol)
   Genes: OPLAH
   Evidence: PMID 10078874, 9516961

12. HMR_4329, EC 3.4.11.1, 3.4.11.2
   cys-gly + H2O → cysteine + glycine  (extracellular)
   Genes: LAP3 or NPEPPS or ANPEP
   Evidence: PMID 16189153, 9751082

13. HMR_4708, EC 2.3.2.4
   gamma-glutamyl-cysteine → 5-oxoproline + cysteine  (cytosol)
   Genes: GGCT or GGACT
   Evidence: PMID 6137189

14. HMR_4120, EC 1.11.1.9, 1.11.1.15
   2 GSH + H2O2 → GSSG + 2 H2O  (extracellular)
   Genes: GPX7 or PRDX1 or PRDX6 or PRDX5 or GPX8 or PRDX3 or GPX4 or PRDX2 or GPX3 or GPX1
   Evidence: PMID 12427732, 2229017, 25178, 28781, 4209402, 6882790, 7437054

15. HMR_4176, EC 2.3.2.2, 3.4.11.4
   GSH + H2O → cys-gly + glutamate  (extracellular)
   Genes: GGT1 or GGT7 or GGTLC3
   Evidence: PMID 1968061, 3511062

16. HMR_3869, EC 1.8.1.7
   GSSG + H+ + NADH → 2 GSH + NAD+  (mitochondria)
   Genes: GSR
   Evidence: PMID 10781871, 12821209, 237878, 31912, 4380255, 8981046, 9621574

17. HMR_4121, EC 1.11.1.9, 1.11.1.15
   2 GSH + H2O2 → GSSG + 2 H2O  (mitochondria)
   Genes: GPX7 or PRDX1 or PRDX6 or PRDX5 or GPX8 or PRDX3 or GPX4 or PRDX2 or GPX3 or GPX1
   Evidence: PMID 12427732, 2229017, 25178, 28781, 4209402, 6882790, 7437054